Pentose phosphate pathway in Citrobacter amalonaticus
Subsystem of 35703.153 (emmamglass/ProbioticsAndWomensHealth), a genome-scale metabolic model of Citrobacter amalonaticus. It holds 25 reactions and 63 genes.
The model file names no subsystems; reactions are grouped by the subsystem or pathway that their identifiers have in BiGG, VMH, KEGG or MetaCyc, so a group may be only a fragment of its pathway.
Identifiers like mbj:KQ51_01759 are KEGG genes, often of other species, which seem to stand in for this genome's matching genes.

1. Ribokinase, EC 2.7.1.15
   D-Ribose + ATP ⇌ ribose-5-phosphate + ADP + H+  (cytosol)
   Genes: mbj:KQ51_01759 or vga:BSQ33_03655 or svi:Svir_18020 or eclo:ENC_28190 or pao:Pat9b_0005 or ect:ECIAI39_4374 or sera:Ser39006_001455 or rle:pRL120009 or coh:EAV92_16160 or dzc:W909_18640 or sod:Sant_2358 or caf:AL524_03230 or caf:AL524_02860 or pam:PANA_0543 or pvg:CRN77_11395 or orb:IPMB12_04020

2. 5-phosphoribose isomerase, EC 5.3.1.6
   ribose-5-phosphate ⇌ D-Ribulose5-phosphate  (cytosol)
   Genes: pcay:FRD00_24375 or hor:Hore_17930 or caf:AL524_06960 or sde:Sde_0612

3. Phosphogluconate Dehydrogenase (Decarboxylating), EC 1.1.1.351, 1.1.1.44
   6-Phospho-D-gluconate + NADP ⇌ NADPH + CO2 + D-Ribulose5-phosphate  (cytosol)
   Genes: caf:AL524_11770 or snu:SPNA45_01674 or mkr:MKOR_00050

4. Erythrose-4-Phosphate Epimerase, EC 5.1.3.1
   D-Ribulose5-phosphate ⇌ D-Xylulose5-phosphate  (cytosol)
   Genes: tfu:Tfu_1077 or caf:AL524_01055 or caf:AL524_06510

5. Transketolase, EC 2.2.1.1
   D-Xylulose5-phosphate + alpha-D-Ribose 5-phosphate ⇌ Sedoheptulose7-phosphate + Glyceraldehyde3-phosphate  (cytosol)
   Genes: caf:AL524_09785 or caf:AL524_19735 or apv:Apar_0129 or caf:AL524_22660 or caf:AL524_19730

6. D-Fructose 6-phosphate:D-glyceraldehyde-3-phosphate glycolaldehyde transferase, EC 2.2.1.1
   D-Xylulose5-phosphate + D-Erythrose4-phosphate ⇌ Glyceraldehyde3-phosphate + 6-O-phosphonato-beta-D-fructofuranose  (cytosol)
   Genes: caf:AL524_09785 or caf:AL524_19735 or apv:Apar_0129 or caf:AL524_22660 or caf:AL524_19730

7. 2-Dehydro-3-Deoxy-D-Gluconate-6-Phosphate D-Glyceraldehyde-3-Phosphate-Lyase, EC 4.1.2.-, 4.1.2.14
   2-Keto-3-deoxy-6-phosphogluconate ⇌ Pyruvate + Glyceraldehyde3-phosphate  (cytosol)
   Genes: str:Sterm_0677 or caf:AL524_02725 or caf:AL524_13335

8. 2-Deoxy-D-Ribose-5-Phosphate Acetaldehyde-Lyase (D-Glyceraldehyde-3-Phosphate-Forming), EC 4.1.2.4
   deoxyribose-5-phosphate ⇌ Acetaldehyde + Glyceraldehyde3-phosphate  (cytosol)
   Genes: tid:Thein_0176 or caf:AL524_06905

9. Transaldolase, EC 2.2.1.2
   Glyceraldehyde3-phosphate + Sedoheptulose7-phosphate ⇌ D-fructose-6-phosphate + D-Erythrose4-phosphate  (cytosol)
   Genes: caf:AL524_09790 or caf:AL524_22475 or cthm:CFE_0318

10. 5-phosphoribose pyrophosphorylase, EC 2.7.6.1
   ATP + ribose-5-phosphate ⇌ AMP + H+ + PRPP  (cytosol)
   Genes: sty:STY1906

11. ATP:ribose-1,5-bisphosphate phosphotransferase, EC 2.7.4.23
   Ribose 1,5-bisphosphate + ATP + H+ ⇌ ADP + PRPP  (cytosol)
   Genes: caf:AL524_05330

12. ATP:2-dehydro-3-deoxy-D-gluconate 6-phosphotransferase, EC 2.7.1.45
   2-keto-3-deoxygluconate + ATP ⇌ 2-Dehydro-3-deoxy-D-galactonate 6-phosphate + ADP + H+  (cytosol)
   Genes: pse:NH8B_4087 or llp:GH975_03455 or caf:AL524_01875 or caf:AL524_02030

13. D-glucose:ubiquinone oxidoreductase, EC 1.1.5.2
   ALPHA-D-GLUCOSE + Q ⇌ Gluconolactone + QH2  (cytosol)
   Genes: caf:AL524_21795 or hma:pNG7073

14. beta-D-Glucose:NADP+ 1-oxoreductase, EC 1.1.1.119, 1.1.1.47
   NADP + beta-D-Glucose ⇌ NADPH + H+ + Gluconolactone  (cytosol)
   Genes: hlm:DV707_14875 or ttr:Tter_2119

15. beta-D-Glucose:NAD+ 1-oxoreductase, EC 1.1.1.118, 1.1.1.47
   NAD + beta-D-Glucose ⇌ NADH + H+ + Gluconolactone  (cytosol)
   Genes: hlm:DV707_14875 or ttr:Tter_2119

16. Phosphoglucomutase, EC 5.4.2.2, 5.4.2.7
   Ribose 1-phosphate ⇌ alpha-D-Ribose 5-phosphate  (cytosol)
   Genes: stur:STURON_00823 or caf:AL524_06915 or caf:AL524_19235

17. 6-phosphoglucose dehydrogenase, EC 1.1.1.49
   NADP + beta-D-Glucose 6-phosphate ⇌ 6-phospho-D-glucono-1-5-lactone + NADPH + H+  (cytosol)
   Genes: caf:AL524_13325

18. 6-Phosphogluconolactonase, EC 3.1.1.31
   H2O + 6-phospho-D-glucono-1-5-lactone ⇌ H+ + 6-Phospho-D-gluconate  (cytosol)
   Genes: caf:AL524_18760

19. Gluconokinase, EC 2.7.1.12
   ATP + GLCN ⇌ ADP + H+ + 6-Phospho-D-gluconate  (cytosol)
   Genes: caf:AL524_01340 or caf:AL524_06390 or psa:PST_2201

20. 6-Phospho-D-gluconate hydro-lyase(2-dehydro-3-deoxy-6-phospho-D-gluconate-forming), EC 4.2.1.12
   6-Phospho-D-gluconate → H2O + 2-Dehydro-3-deoxy-D-galactonate 6-phosphate  (cytosol)
   Genes: caf:AL524_13330

21. 2-Deoxy-D-ribose 1-phosphate 1,5-phosphomutase, EC 5.4.2.7
   deoxyribose-1-phosphate ⇌ deoxyribose-5-phosphate  (cytosol)
   Genes: caf:AL524_06915

22. Deoxyribokinase, EC 2.7.1.15
   deoxyribose-5-phosphate + ADP + H+ ⇌ Thyminose + ATP  (cytosol)
   Genes: mbj:KQ51_01759 or vga:BSQ33_03655 or svi:Svir_18020 or eclo:ENC_28190 or pao:Pat9b_0005 or ect:ECIAI39_4374 or sera:Ser39006_001455 or rle:pRL120009 or coh:EAV92_16160 or dzc:W909_18640 or sod:Sant_2358 or caf:AL524_03230 or caf:AL524_02860 or pam:PANA_0543 or pvg:CRN77_11395 or orb:IPMB12_04020

23. D-Gluconate:Nadp+ 2-Oxidoreductase, EC 1.1.1.215
   GLCN + NADP ⇌ 2-Dehydro-D-gluconate + NADPH + H+  (cytosol)
   Genes: caf:AL524_02040

24. glyceraldehyde ferredoxin oxidoreductase, EC 1.2.7.5
   H2O + D-Glyceraldehyde + Oxidizedferredoxin ⇌ 3 H+ + Glycerate + Reducedferredoxin  (cytosol)
   Genes: gpa:GPA_25520

25. ATP:(R)-glycerate 2-phosphotransferase, EC 2.7.1.-, 2.7.1.165, 2.7.1.31
   ATP + Glycerate ⇌ 2-Phospho-D-glycerate + ADP + H+  (cytosol)
   Genes: caf:AL524_03365 or caf:AL524_07865 or caf:AL524_23615

Genes: mbj:KQ51_01759, vga:BSQ33_03655, svi:Svir_18020, eclo:ENC_28190, pao:Pat9b_0005, ect:ECIAI39_4374, sera:Ser39006_001455, rle:pRL120009, coh:EAV92_16160, dzc:W909_18640, sod:Sant_2358, caf:AL524_03230, caf:AL524_02860, pam:PANA_0543, pvg:CRN77_11395, orb:IPMB12_04020, pse:NH8B_4087, llp:GH975_03455, caf:AL524_01875, caf:AL524_02030, caf:AL524_21795, hma:pNG7073, caf:AL524_09785, caf:AL524_19735, apv:Apar_0129, caf:AL524_22660, caf:AL524_19730, pcay:FRD00_24375, hor:Hore_17930, caf:AL524_06960, sde:Sde_0612, caf:AL524_11770, snu:SPNA45_01674, mkr:MKOR_00050, caf:AL524_03365, caf:AL524_07865, caf:AL524_23615, str:Sterm_0677, caf:AL524_02725, caf:AL524_13335, stur:STURON_00823, caf:AL524_06915, caf:AL524_19235, caf:AL524_13325, hlm:DV707_14875, ttr:Tter_2119, caf:AL524_05330, caf:AL524_02040, tfu:Tfu_1077, caf:AL524_01055, caf:AL524_06510, tid:Thein_0176, caf:AL524_06905, gpa:GPA_25520, caf:AL524_18760, caf:AL524_01340, caf:AL524_06390, psa:PST_2201, caf:AL524_09790, caf:AL524_22475, cthm:CFE_0318, sty:STY1906, caf:AL524_13330